Cardiolipin Biosynthesis CL(i-12:0/i-21:0/a-17:0/i-22:0) (SMP0054041, PW054949)

Organism: Homo sapiens
Category: Disease

Summary:
Cardiolipin (CL) is an important component of the inner mitochondrial membrane where it constitutes about 20% of the total lipid composition. It is essential for the optimal function of numerous enzymes that are involved in mitochondrial energy metabolism. (Wikipedia) Cardiolipin biosynthesis occurs mainly in the mitochondria, but there also exists an alternative synthesis route for CDP-diacylglycerol that takes place in the endoplasmic reticulum. This second route may supplement this pathway. All membrane-localized enzymes are coloured dark green in the image. First, dihydroxyacetone phosphate (or glycerone phosphate) from glycolysis is used by the cytosolic enzyme glycerol-3-phosphate dehydrogenase [NAD(+)] to synthesize sn-glycerol 3-phosphate. Second, the mitochondrial outer membrane enzyme glycerol-3-phosphate acyltransferase esterifies an acyl-group to the sn-1 position of sn-glycerol 3-phosphate to form 1-acyl-sn-glycerol 3-phosphate (lysophosphatidic acid or LPA). Third, the enzyme 1-acyl-sn-glycerol-3-phosphate acyltransferase converts LPA into phosphatidic acid (PA or 1,2-diacyl-sn-glycerol 3-phosphate) by esterifying an acyl-group to the sn-2 position of the glycerol backbone. PA is then transferred to the inner mitochondrial membrane to continue cardiolipin synthesis. Fourth, magnesium-dependent phosphatidate cytidylyltransferase catalyzes the conversion of PA into CDP-diacylglycerol. Fifth, CDP-diacylglycerol--glycerol-3-phosphate 3-phosphatidyltransferase synthesizes phosphatidylglycerophosphate (PGP). Sixth, phosphatidylglycerophosphatase and protein-tyrosine phosphatase dephosphorylates PGP to form phosphatidylglycerol (PG). Last, cardiolipin synthase catalyzes the synthesis of cardiolipin by transferring a phosphatidyl group from a second CDP-diacylglycerol to PG. It requires a divalent metal cation cofactor. Newly synthesized cardiolipins undergo remodeling, a process carried out by the enzyme tafazzin. A mutated tafazzin gene disrupts this post-synthetic remodeling and causes Barth syndrome (BTHS), an X-linked human disease (PMID: 16973164). BTHS patients seem to lack acyl specificity and consequently, many potential cardiolipin species can exist (PMID: 16226238).

Steps:
1. NADH + Dihydroxyacetone phosphate + Hydrogen Ion => NAD + Glycerol 3-phosphate; enzyme: Glycerol-3-phosphate dehydrogenase [NAD(+)], cytoplasmic (GPD1)
2. Isododecanoyl-CoA + Glycerol 3-phosphate => Coenzyme A + LPA(i-12:0/0:0); enzyme: Glycerol-3-phosphate acyltransferase 1, mitochondrial (GPAM)
3. LPA(i-12:0/0:0) + Isoheneicosanoyl-CoA => Coenzyme A + PA(i-12:0/i-21:0); enzyme: 1-acyl-sn-glycerol-3-phosphate acyltransferase epsilon (AGPAT5)
4. Cytidine triphosphate + PA(i-12:0/i-21:0) => CDP-DG(i-12:0/i-21:0) + Pyrophosphate; enzyme: Phosphatidate cytidylyltransferase 2 (CDS2); EC 2.7.7.41
5. CDP-DG(i-12:0/i-21:0) + Glycerol 3-phosphate => Cytidine monophosphate + PGP(i-12:0/i-21:0); enzyme: CDP-diacylglycerol--glycerol-3-phosphate 3-phosphatidyltransferase, mitochondrial (PGS1); EC 2.7.8.5
6. Water + PGP(i-12:0/i-21:0) => Phosphate + PG(i-12:0/i-21:0); enzyme: Phosphatidylglycerophosphatase and protein-tyrosine phosphatase 1 (PTPMT1)
7. CDP-DG(a-17:0/i-22:0) + PG(i-12:0/i-21:0) => Cytidine monophosphate + CL(i-12:0/i-21:0/a-17:0/i-22:0); enzyme: Cardiolipin synthase (CRLS1)

Linked pathways:
Glycolysis via Dihydroxyacetone phosphate

Proteins:
Phosphatidate cytidylyltransferase 2 (CDS2, O95674); Cardiolipin synthase (CRLS1, Q9UJA2); CDP-diacylglycerol--glycerol-3-phosphate 3-phosphatidyltransferase, mitochondrial (PGS1, Q32NB8); Glycerol-3-phosphate acyltransferase 1, mitochondrial (GPAM, Q9HCL2); Glycerol-3-phosphate dehydrogenase [NAD(+)], cytoplasmic (GPD1, P21695); Phosphatidylglycerophosphatase and protein-tyrosine phosphatase 1 (PTPMT1, Q8WUK0); 1-acyl-sn-glycerol-3-phosphate acyltransferase epsilon (AGPAT5, Q9NUQ2)

Metabolites:
CDP-DG(a-17:0/i-22:0); CDP-DG(i-12:0/i-21:0); CL(i-12:0/i-21:0/a-17:0/i-22:0); Coenzyme A; Cytidine monophosphate; Cytidine triphosphate; Dihydroxyacetone phosphate; Glycerol 3-phosphate; Hydrogen Ion; Isododecanoyl-CoA; Isoheneicosanoyl-CoA; LPA(i-12:0/0:0); NAD; NADH; PA(i-12:0/i-21:0); PG(i-12:0/i-21:0); PGP(i-12:0/i-21:0); Phosphate; Pyrophosphate; Water

References:
PMID 16678169, PMID 21173190, PMID 22409430, PMID 18238778, PMID 16460752, PMID 24549054, PMID 7772607, PMID 14702039, PMID 17974005